Oxidative Phosphorylation in an organism or community that the file does not name
Subsystem of MYb416 (Mvgnu/glyclact), a genome-scale metabolic model of an organism or community that the file does not name. It holds 42 reactions and 73 genes.
The model file names no subsystems; reactions are grouped by the subsystem or pathway that their identifiers have in BiGG, VMH, KEGG or MetaCyc, so a group may be only a fragment of its pathway.

reaction | equation | compartment | EC | gene rule | PMID
ATP synthase (four protons for one ATP) (periplasm) | ADP [cytosol] + 4 H+ [periplasm] + Phosphate [cytosol] <-> ATP [cytosol] + H2O [cytosol] + 3 H+ [cytosol] | several | 3.6.3.14 | (DNICLGPH_01411 and DNICLGPH_01412 and DNICLGPH_01413 and DNICLGPH_01414 and DNICLGPH_01415 and DNICLGPH_01416 and DNICLGPH_01417 and DNICLGPH_01418) or (DNICLGPH_01410 and DNICLGPH_01411 and DNICLGPH_01412 and DNICLGPH_01413 and DNICLGPH_01414 and DNICLGPH_01415 and DNICLGPH_01416 and DNICLGPH_01417 and DNICLGPH_01418) | -
Calcium transport via ABC system | ATP [cytosol] + Calcium [extracellular space] + H2O [cytosol] -> ADP [cytosol] + Calcium [cytosol] + H+ [cytosol] + Phosphate [cytosol] | several | 3.6.3.8 | - | -
Cytochrome oxidase bd (ubiquinol-8: 2 protons) (periplasm) | 2 H+ [cytosol] + 0.5 O2 [cytosol] + Ubiquinol-8 [cytosol] -> H2O [cytosol] + 2 H+ [periplasm] + Ubiquinone-8 [cytosol] | several | - | (DNICLGPH_02128 and DNICLGPH_02129) or (DNICLGPH_02217 and DNICLGPH_02218) or (DNICLGPH_00170 and DNICLGPH_02217 and DNICLGPH_02218) | -
Cytochrome oxidase bo3 (ubiquinol-8: 4 protons) (periplasm) | 4 H+ [cytosol] + 0.5 O2 [cytosol] + Ubiquinol-8 [cytosol] -> H2O [cytosol] + 4 H+ [periplasm] + Ubiquinone-8 [cytosol] | several | - | (DNICLGPH_01964 and DNICLGPH_01965) or (DNICLGPH_01963 and DNICLGPH_01964 and DNICLGPH_01965 and DNICLGPH_01966) | -
Formate dehydrogenase (quinone-8) (periplasm) | Formate [periplasm] + 2 H+ [cytosol] + Ubiquinone-8 [cytosol] -> CO2 [periplasm] + H+ [periplasm] + Ubiquinol-8 [cytosol] | several | - | DNICLGPH_01470 or (DNICLGPH_01468 and DNICLGPH_01469) or (DNICLGPH_01468 and DNICLGPH_01469 and DNICLGPH_01470) | -
Formate dehydrogenase (quinone-8) (periplasm) | Formate [periplasm] + 2 H+ [cytosol] + Ubiquinone-8 [cytosol] -> CO2 [cytosol] + H+ [periplasm] + Ubiquinol-8 [cytosol] | several | 1.2.2.1 | DNICLGPH_01470 or (DNICLGPH_01468 and DNICLGPH_01469 and DNICLGPH_01470) | -
Glycerol-3-phosphate dehydrogenase (ubiquinone-8) | Glycerol 3-phosphate + Ubiquinone-8 -> Dihydroxyacetone phosphate + Ubiquinol-8 | cytosol | - | DNICLGPH_00346 | -
Glucose dehydrogenase (ubiquinone-8 as acceptor) (periplasm) | D-Glucose [periplasm] + H2O [periplasm] + Ubiquinone-8 [cytosol] -> D-Gluconate [periplasm] + H+ [periplasm] + Ubiquinol-8 [cytosol] | several | - | DNICLGPH_02107 or DNICLGPH_02377 or DNICLGPH_02785 | -
D-lactate dehydrogenase | D-Lactate + Ubiquinone-8 -> Pyruvate + Ubiquinol-8 | cytosol | - | DNICLGPH_02313 | -
Pyruvate oxidase | H2O + Pyruvate + Ubiquinone-8 -> Acetate + CO2 + Ubiquinol-8 | cytosol | - | DNICLGPH_02413 | -
L-Lactate dehydrogenase (ubiquinone) | L-Lactate + Ubiquinone-8 -> Pyruvate + Ubiquinol-8 | cytosol | 1.1.2.3 | DNICLGPH_01685 | -
NADH dehydrogenase (ubiquinone-8 & 3 protons) (periplasm) | 4 H+ [cytosol] + NADH [cytosol] + Ubiquinone-8 [cytosol] -> 3 H+ [periplasm] + NAD+ [cytosol] + Ubiquinol-8 [cytosol] | several | 1.6.5.3 | (DNICLGPH_04063 and DNICLGPH_04064 and DNICLGPH_04065 and DNICLGPH_04066 and DNICLGPH_04067 and DNICLGPH_04068 and DNICLGPH_04070 and DNICLGPH_04071 and DNICLGPH_04072 and DNICLGPH_04073 and DNICLGPH_04074) or (DNICLGPH_04062 and DNICLGPH_04063 and DNICLGPH_04064 and DNICLGPH_04065 and DNICLGPH_04066 and DNICLGPH_04067 and DNICLGPH_04068 and DNICLGPH_04069 and DNICLGPH_04070 and DNICLGPH_04071 and DNICLGPH_04072 and DNICLGPH_04073) or (DNICLGPH_04062 and DNICLGPH_04063 and DNICLGPH_04065 and DNICLGPH_04066 and DNICLGPH_04067 and DNICLGPH_04068 and DNICLGPH_04069 and DNICLGPH_04070 and DNICLGPH_04071 and DNICLGPH_04072 and DNICLGPH_04073 and DNICLGPH_04074) or (DNICLGPH_04063 and DNICLGPH_04064 and DNICLGPH_04065 and DNICLGPH_04066 and DNICLGPH_04067 and DNICLGPH_04068 and DNICLGPH_04069 and DNICLGPH_04070 and DNICLGPH_04071 and DNICLGPH_04072 and DNICLGPH_04073 and DNICLGPH_04074) or (DNICLGPH_04062 and DNICLGPH_04063 and DNICLGPH_04064 and DNICLGPH_04065 and DNICLGPH_04066 and DNICLGPH_04067 and DNICLGPH_04068 and DNICLGPH_04069 and DNICLGPH_04070 and DNICLGPH_04071 and DNICLGPH_04072 and DNICLGPH_04073 and DNICLGPH_04074) | -
NADH dehydrogenase (ubiquinone-8 ) | H+ + NADH + Ubiquinone-8 -> NAD+ + Ubiquinol-8 | cytosol | - | DNICLGPH_01122 or DNICLGPH_02629 or DNICLGPH_03660 or DNICLGPH_03966 or DNICLGPH_04459 | -
NADPH Quinone Reductase (Ubiquinone-8) | H+ + NADPH + Ubiquinone-8 -> NADP+ + Ubiquinol-8 | cytosol | - | DNICLGPH_01077 or DNICLGPH_01122 or DNICLGPH_05364 | -
NAD transhydrogenase | NAD+ + NADPH -> NADH + NADP+ | cytosol | 1.6.1.1, 1.6.1.2, 1.6.1.3 | DNICLGPH_01183 or (DNICLGPH_05135 and DNICLGPH_05136) | -
Nitrate reductase (Ubiquinol-8) (periplasm) | 2 H+ [cytosol] + Nitrate [cytosol] + Ubiquinol-8 [cytosol] -> H2O [cytosol] + 2 H+ [periplasm] + Nitrite [cytosol] + Ubiquinone-8 [cytosol] | several | - | (DNICLGPH_00910 and DNICLGPH_00912 and DNICLGPH_00913) or (DNICLGPH_00910 and DNICLGPH_00911 and DNICLGPH_00912 and DNICLGPH_00913) | -
Nitrite Reductase (NADH) | 5 H+ + 3 NADH + Nitrite -> 2 H2O + 3 NAD+ + Ammonium | cytosol | 1.7.1.15, 1.7.1.4 | DNICLGPH_00591 | -
Polyphosphate kinase | ATP + Phosphate -> ADP + Diphosphate | cytosol | - | DNICLGPH_02297 or DNICLGPH_04306 | -
Polyphosphate kinase | ATP + Diphosphate -> ADP + Inorganic triphosphate | cytosol | - | DNICLGPH_02297 or DNICLGPH_04306 | -
Quinol monooxygenase (Ubiquinol-8) | 2 O2 + Ubiquinol-8 -> 2 H+ + 2 Superoxide anion + Ubiquinone-8 | cytosol | - | DNICLGPH_05365 | -
Succinate dehydrogenase (irreversible) | Ubiquinone-8 + Succinate -> Fumarate + Ubiquinol-8 | cytosol | - | (DNICLGPH_02210 and DNICLGPH_02211 and DNICLGPH_02212) or (DNICLGPH_02209 and DNICLGPH_02210 and DNICLGPH_02211 and DNICLGPH_02212) | -
NAD(P) transhydrogenase (periplasm) | 2 H+ [periplasm] + NADH [cytosol] + NADP+ [cytosol] -> 2 H+ [cytosol] + NAD+ [cytosol] + NADPH [cytosol] | several | 1.6.1.1 | DNICLGPH_05135 and DNICLGPH_05136 | -
Thioredoxin reductase (NADPH) | H+ + NADPH + Oxidized thioredoxin -> NADP+ + Reduced thioredoxin | cytosol | 1.6.4.5, 1.8.1.9 | DNICLGPH_00434 or DNICLGPH_01365 or DNICLGPH_01898 or DNICLGPH_02047 or (DNICLGPH_01104 and DNICLGPH_02427) or (DNICLGPH_01365 and DNICLGPH_02427) | -
Crotonobetainyl-CoA: carnitine CoA transferase | L-Carnitine + Crotonobetainyl-CoA <-> L-Carnitinyl-CoA + Crotonobetaine | cytosol | 2.8.3.21 | - | -
Carnityl-CoA dehydratse | L-Carnitinyl-CoA <-> Crotonobetainyl-CoA + H2O | cytosol | 4.2.1.149 | DNICLGPH_04987 | -
Cytochrome oxidase bd (menaquinol-8: 2 protons) (periplasm) | 2 H+ [cytosol] + Menaquinol 8 [cytosol] + 0.5 O2 [cytosol] -> H2O [cytosol] + 2 H+ [periplasm] + Menaquinone 8 [cytosol] | several | - | DNICLGPH_04034 or (DNICLGPH_02217 and DNICLGPH_02218) | -
Formate Dehydrogenase (menaquinone-8) (periplasm) | Formate [periplasm] + 2 H+ [cytosol] + Menaquinone 8 [cytosol] -> CO2 [periplasm] + H+ [periplasm] + Menaquinol 8 [cytosol] | several | - | DNICLGPH_01470 or (DNICLGPH_01468 and DNICLGPH_01469) or (DNICLGPH_01468 and DNICLGPH_01469 and DNICLGPH_01470) | -
Dimethyl sulfoxide reductase (Menaquinol 8) (periplasm) | Dimethyl sulfoxide [periplasm] + Menaquinol 8 [cytosol] -> Dimethyl sulfide [periplasm] + H2O [periplasm] + Menaquinone 8 [cytosol] | several | - | - | -
Formate Dehydrogenase (menaquinone-8) (periplasm) | Formate [periplasm] + 2 H+ [cytosol] + Menaquinone 8 [cytosol] -> CO2 [cytosol] + H+ [periplasm] + Menaquinol 8 [cytosol] | several | 1.2.2.1 | DNICLGPH_01470 or (DNICLGPH_01468 and DNICLGPH_01469 and DNICLGPH_01470) | -
Nitrate reductase (Menaquinol-8) | 2 H+ [cytosol] + Menaquinol 8 [cytosol] + Nitrate [cytosol] -> H2O [cytosol] + 2 H+ [extracellular space] + Menaquinone 8 [cytosol] + Nitrite [cytosol] | several | - | DNICLGPH_00592 | -
L-Lactate dehydrogenase (menaquinone) | L-Lactate + Menaquinone 8 -> Menaquinol 8 + Pyruvate | cytosol | 1.1.2.3 | DNICLGPH_01685 | -
Nitrate reductase (Menaquinol-8) (periplasm) | 2 H+ [cytosol] + Menaquinol 8 [cytosol] + Nitrate [cytosol] -> H2O [cytosol] + 2 H+ [periplasm] + Menaquinone 8 [cytosol] + Nitrite [cytosol] | several | - | (DNICLGPH_00910 and DNICLGPH_00912 and DNICLGPH_00913) or (DNICLGPH_00910 and DNICLGPH_00911 and DNICLGPH_00912 and DNICLGPH_00913) | -
NADH dehydrogenase (menaquinone-8 & 0 protons) | H+ + Menaquinone 8 + NADH -> Menaquinol 8 + NAD+ | cytosol | - | DNICLGPH_02629 or DNICLGPH_03660 or DNICLGPH_03966 or DNICLGPH_04459 | -
Quinol monooxygenase (menaquinol 8) | Menaquinol 8 + 2 O2 -> 2 H+ + Menaquinone 8 + 2 Superoxide anion | cytosol | - | DNICLGPH_05365 | -
NADH dehydrogenase (menaquinone-8 & 3 protons) (periplasm) | 4 H+ [cytosol] + Menaquinone 8 [cytosol] + NADH [cytosol] -> 3 H+ [periplasm] + Menaquinol 8 [cytosol] + NAD+ [cytosol] | several | 1.6.5.3 | (DNICLGPH_04063 and DNICLGPH_04064 and DNICLGPH_04065 and DNICLGPH_04066 and DNICLGPH_04067 and DNICLGPH_04068 and DNICLGPH_04070 and DNICLGPH_04071 and DNICLGPH_04072 and DNICLGPH_04073 and DNICLGPH_04074) or (DNICLGPH_04062 and DNICLGPH_04063 and DNICLGPH_04064 and DNICLGPH_04065 and DNICLGPH_04066 and DNICLGPH_04067 and DNICLGPH_04068 and DNICLGPH_04069 and DNICLGPH_04070 and DNICLGPH_04071 and DNICLGPH_04072 and DNICLGPH_04073) or (DNICLGPH_04062 and DNICLGPH_04063 and DNICLGPH_04065 and DNICLGPH_04066 and DNICLGPH_04067 and DNICLGPH_04068 and DNICLGPH_04069 and DNICLGPH_04070 and DNICLGPH_04071 and DNICLGPH_04072 and DNICLGPH_04073 and DNICLGPH_04074) or (DNICLGPH_04063 and DNICLGPH_04064 and DNICLGPH_04065 and DNICLGPH_04066 and DNICLGPH_04067 and DNICLGPH_04068 and DNICLGPH_04069 and DNICLGPH_04070 and DNICLGPH_04071 and DNICLGPH_04072 and DNICLGPH_04073 and DNICLGPH_04074) or (DNICLGPH_04062 and DNICLGPH_04063 and DNICLGPH_04064 and DNICLGPH_04065 and DNICLGPH_04066 and DNICLGPH_04067 and DNICLGPH_04068 and DNICLGPH_04069 and DNICLGPH_04070 and DNICLGPH_04071 and DNICLGPH_04072 and DNICLGPH_04073 and DNICLGPH_04074) | -
Trimethylamine N-oxide reductase (menaquinol 8) (periplasm) | H+ [periplasm] + Menaquinol 8 [cytosol] + Trimethylamine N-oxide [periplasm] -> H2O [periplasm] + Menaquinone 8 [cytosol] + Trimethylamine [periplasm] | several | - | - | -
NADPH Quinone Reductase (Menaquinone-8) | H+ + Menaquinone 8 + NADPH -> Menaquinol 8 + NADP+ | cytosol | - | DNICLGPH_05364 | -
Thiosulfate Dehydrogenase menaquinone 8  periplasm | 2 H+ [periplasm] + Menaquinol 8 [cytosol] + Thiosulfate [periplasm] -> Hydrogen sulfide [periplasm] + 2 H+ [cytosol] + Menaquinone 8 [cytosol] + Sulfite [periplasm] | several | - | DNICLGPH_00707 | -
NADH dehydrogenase (demethylmenaquinone-8 & 3 protons) (periplasm) | 2-Demethylmenaquinone 8 [cytosol] + 4 H+ [cytosol] + NADH [cytosol] -> 2-Demethylmenaquinol 8 [cytosol] + 3 H+ [periplasm] + NAD+ [cytosol] | several | 1.6.5.3 | (DNICLGPH_04063 and DNICLGPH_04064 and DNICLGPH_04065 and DNICLGPH_04066 and DNICLGPH_04067 and DNICLGPH_04068 and DNICLGPH_04070 and DNICLGPH_04071 and DNICLGPH_04072 and DNICLGPH_04073 and DNICLGPH_04074) or (DNICLGPH_04062 and DNICLGPH_04063 and DNICLGPH_04064 and DNICLGPH_04065 and DNICLGPH_04066 and DNICLGPH_04067 and DNICLGPH_04068 and DNICLGPH_04069 and DNICLGPH_04070 and DNICLGPH_04071 and DNICLGPH_04072 and DNICLGPH_04073) or (DNICLGPH_04062 and DNICLGPH_04063 and DNICLGPH_04065 and DNICLGPH_04066 and DNICLGPH_04067 and DNICLGPH_04068 and DNICLGPH_04069 and DNICLGPH_04070 and DNICLGPH_04071 and DNICLGPH_04072 and DNICLGPH_04073 and DNICLGPH_04074) or (DNICLGPH_04063 and DNICLGPH_04064 and DNICLGPH_04065 and DNICLGPH_04066 and DNICLGPH_04067 and DNICLGPH_04068 and DNICLGPH_04069 and DNICLGPH_04070 and DNICLGPH_04071 and DNICLGPH_04072 and DNICLGPH_04073 and DNICLGPH_04074) or (DNICLGPH_04062 and DNICLGPH_04063 and DNICLGPH_04064 and DNICLGPH_04065 and DNICLGPH_04066 and DNICLGPH_04067 and DNICLGPH_04068 and DNICLGPH_04069 and DNICLGPH_04070 and DNICLGPH_04071 and DNICLGPH_04072 and DNICLGPH_04073 and DNICLGPH_04074) | -
Tetrathionate Dehydrogenase Demethylmenaquinol 8 periplasm | 2-Demethylmenaquinol 8 [cytosol] + Tetrathionate [periplasm] -> 2-Demethylmenaquinone 8 [cytosol] + 2 H+ [periplasm] + 2 Thiosulfate [periplasm] | several | - | - | -
NADH dehydrogenase (demethylmenaquinone-8 & 0 protons) | 2-Demethylmenaquinone 8 + H+ + NADH -> 2-Demethylmenaquinol 8 + NAD+ | cytosol | - | DNICLGPH_02629 or DNICLGPH_03660 or DNICLGPH_03966 or DNICLGPH_04459 | -
NADPH Quinone Reductase (2-Demethylmenaquinone-8) | 2-Demethylmenaquinone 8 + H+ + NADPH -> 2-Demethylmenaquinol 8 + NADP+ | cytosol | - | DNICLGPH_05364 | -

Genes: DNICLGPH_01411, DNICLGPH_01412, DNICLGPH_01413, DNICLGPH_01414, DNICLGPH_01415, DNICLGPH_01416, DNICLGPH_01417, DNICLGPH_01418, DNICLGPH_01410, DNICLGPH_04987, DNICLGPH_04034, DNICLGPH_02217, DNICLGPH_02218, DNICLGPH_02128, DNICLGPH_02129, DNICLGPH_00170, DNICLGPH_01964, DNICLGPH_01965, DNICLGPH_01963, DNICLGPH_01966, DNICLGPH_01470, DNICLGPH_01468, DNICLGPH_01469, DNICLGPH_00346, DNICLGPH_02107, DNICLGPH_02377, DNICLGPH_02785, DNICLGPH_02313, DNICLGPH_01685, DNICLGPH_02629, DNICLGPH_03660, DNICLGPH_03966, DNICLGPH_04459, DNICLGPH_04063, DNICLGPH_04064, DNICLGPH_04065, DNICLGPH_04066, DNICLGPH_04067, DNICLGPH_04068, DNICLGPH_04070, DNICLGPH_04071, DNICLGPH_04072, DNICLGPH_04073, DNICLGPH_04074, DNICLGPH_04062, DNICLGPH_04069, DNICLGPH_01122, DNICLGPH_01077, DNICLGPH_05364, DNICLGPH_01183, DNICLGPH_05135, DNICLGPH_05136, DNICLGPH_00910, DNICLGPH_00912, DNICLGPH_00913, DNICLGPH_00911, DNICLGPH_00592, DNICLGPH_00591, DNICLGPH_02413, DNICLGPH_02297, DNICLGPH_04306, DNICLGPH_05365, DNICLGPH_02210, DNICLGPH_02211, DNICLGPH_02212, DNICLGPH_02209, DNICLGPH_00434, DNICLGPH_01365, DNICLGPH_01898, DNICLGPH_02047, DNICLGPH_01104, DNICLGPH_02427, DNICLGPH_00707